One subsystem of Lactobacillus parabuchneri strain FAM23282 (Tjmoutinho/Lactobacillus), a genome-scale metabolic model of Lentilactobacillus parabuchneri: 3 reactions and 1 gene.
The model file names no subsystems; reactions are grouped by the subsystem or pathway that their identifiers have in BiGG, VMH, KEGG or MetaCyc, so a group may be only a fragment of its pathway.

reaction | equation | compartment | EC | gene rule | PMID
GTP 7,8-8,9-dihydrolase | H2O + GTP → Formate + H+ + 7,8-Dihydroneopterin 3'-triphosphate | cytosol | 3.5.4.16 | 152331_._25_._peg_._2071 | -
1,4-dihydroxy-2-naphthoate octaprenyltransferase | 1-4-Dihydroxy-2-naphthoate + Farnesylfarnesylgeraniol → CO2 + PPi + 2-Demethylmenaquinol 8 | cytosol | 2.5.1.74 | - | -
S-adenosylmethione:2-demthylmenaquinole methyltransferase (menaquinone 8) | S-Adenosyl-L-methionine + 2-Demethylmenaquinol 8 → S-Adenosyl-homocysteine + H+ + Menaquinol 8 | cytosol | 2.1.1.163 | - | -

Subsystem: superpathway of chorismate metabolism